Lactobacillus plantarum IPLA88 (Tjmoutinho/Lactobacillus): Primary bile acid biosynthesis
Organism: Lactiplantibacillus plantarum IPLA88
6 reactions and 5 genes.
The model file names no subsystems; reactions are grouped by the subsystem or pathway that their identifiers have in BiGG, VMH, KEGG or MetaCyc, so a group may be only a fragment of its pathway.

reaction | equation | compartment | EC | gene rule | PMID
chenodeoxycholoyltaurine amidohydrolase | H2O + Taurochenodeoxycholate ⇌ Taurine + Chenodiol | cytosol | 3.5.1.24, 3.5.1.74 | 1328309_._5_._peg_._957 | -
Taurocholate amidohydrolase | H2O + Taurocholate ⇌ Taurine + Cholate | cytosol | 3.5.1.24 | 1328309_._5_._peg_._957 | -
Glycocholate amidohydrolase | H2O + Glycocholate ⇌ Glycine + Cholate | cytosol | 3.5.1.24 | 1328309_._5_._peg_._957 | -
Glycochenodeoxycholate amidohydrolase | H2O + Glycochenodeoxycholate ⇌ Glycine + Chenodiol | cytosol | 3.5.1.24 | 1328309_._5_._peg_._957 | -
3alpha,7alpha,12alpha-trihydroxy-5beta-cholanoyl-CoA:propanoyl-CoA C-acyltransferase | Propionyl-CoA + Choloyl-CoA ⇌ CoA + 3alpha,7alpha,12alpha-Trihydroxy-5beta-24-oxocholestanoyl-CoA | cytosol | 2.3.1.176 | 1328309_._5_._peg_._1583 or 1328309_._5_._peg_._1900 or 1328309_._5_._peg_._2727 or 1328309_._5_._peg_._912 | -
Propanoyl-CoA:acetyl-CoA C-acyltransferase | Propionyl-CoA + Chenodeoxycholoyl-CoA ⇌ CoA + 3alpha,7alpha-Dihydroxy-5beta-24-oxocholestanoyl-CoA | cytosol | 2.3.1.176 | 1328309_._5_._peg_._1583 or 1328309_._5_._peg_._1900 or 1328309_._5_._peg_._2727 or 1328309_._5_._peg_._912 | -

Genes: 1328309_._5_._peg_._957, 1328309_._5_._peg_._1583, 1328309_._5_._peg_._1900, 1328309_._5_._peg_._2727, 1328309_._5_._peg_._912